One subsystem of modelKMX_hLF (edkerk/pcSecYeastSpecies), a genome-scale metabolic model of an organism or community that the file does not name: 21476 reactions and 269 genes (part 40 of 103).
The model file names no subsystems; reactions are grouped by the subsystem or pathway that their identifiers have in BiGG, VMH, KEGG or MetaCyc, so a group may be only a fragment of its pathway.

reaction | equation | compartment | EC | gene rule | PMID
r_0906_1_rvs_complex_formation | KLMA 10739 folding[Golgi] [Golgi] => r 0906 1 rvs complex [cytoplasm] | several | - | - | -
r_0906_2_fwd_complex_formation | KLMA 10350 folding[Golgi] [Golgi] => r 0906 2 fwd complex [cytoplasm] | several | - | - | -
r_0906_2_rvs_complex_formation | KLMA 10350 folding[Golgi] [Golgi] => r 0906 2 rvs complex [cytoplasm] | several | - | - | -
r_0907_1_fwd_complex_formation | KLMA 10739 folding[Golgi] [Golgi] => r 0907 1 fwd complex [cytoplasm] | several | - | - | -
r_0907_1_rvs_complex_formation | KLMA 10739 folding[Golgi] [Golgi] => r 0907 1 rvs complex [cytoplasm] | several | - | - | -
r_0907_2_fwd_complex_formation | KLMA 10350 folding[Golgi] [Golgi] => r 0907 2 fwd complex [cytoplasm] | several | - | - | -
r_0907_2_rvs_complex_formation | KLMA 10350 folding[Golgi] [Golgi] => r 0907 2 rvs complex [cytoplasm] | several | - | - | -
r_0908_5_fwd_complex_formation | KLMA_30539_folding [endoplasmic reticulum] => r 0908 5 fwd complex [cytoplasm] | several | - | - | -
r_0908_5_rvs_complex_formation | KLMA_30539_folding [endoplasmic reticulum] => r 0908 5 rvs complex [cytoplasm] | several | - | - | -
r_0909_fwd_complex_formation | KLMA_60067_folding [endoplasmic reticulum] => r 0909 fwd complex [cytoplasm] | several | - | - | -
r_0909_rvs_complex_formation | KLMA_60067_folding [endoplasmic reticulum] => r 0909 rvs complex [cytoplasm] | several | - | - | -
r_0912_complex_formation | KLMA_80045_folding [endoplasmic reticulum] => r 0912 complex [cytoplasm] | several | - | - | -
r_0924_2_fwd_complex_formation | KLMA_30461_folding [endoplasmic reticulum] => r 0924 2 fwd complex [cytoplasm] | several | - | - | -
r_0924_2_rvs_complex_formation | KLMA_30461_folding [endoplasmic reticulum] => r 0924 2 rvs complex [cytoplasm] | several | - | - | -
r_0931_2_fwd_complex_formation | KLMA 20484 folding [mitochondrion] => r 0931 2 fwd complex [cytoplasm] | several | - | - | -
r_0931_2_rvs_complex_formation | KLMA 20484 folding [mitochondrion] => r 0931 2 rvs complex [cytoplasm] | several | - | - | -
r_0953_2_complex_formation | KLMA 10640 folding [peroxisome] => r 0953 2 complex [cytoplasm] | several | - | - | -
r_0963_2_complex_formation | KLMA 30679 folding [mitochondrion] => r 0963 2 complex [cytoplasm] | several | - | - | -
r_0965_2_complex_formation | KLMA 10640 folding [peroxisome] => r 0965 2 complex [cytoplasm] | several | - | - | -
r_0967_2_complex_formation | KLMA 30679 folding [mitochondrion] => r 0967 2 complex [cytoplasm] | several | - | - | -
r_0970_1_complex_formation | KLMA 30105 folding [mitochondrion] => r 0970 1 complex [cytoplasm] | several | - | - | -
r_0970_2_complex_formation | KLMA 30148 folding [mitochondrion] => r 0970 2 complex [cytoplasm] | several | - | - | -
r_0971_complex_formation | KLMA_50578_folding [endoplasmic reticulum] => r 0971 complex [cytoplasm] | several | - | - | -
r_0972_complex_formation | KLMA 10804 folding [mitochondrion] => r 0972 complex [cytoplasm] | several | - | - | -
r_0985_fwd_complex_formation | KLMA 50095 folding [mitochondrion] => r 0985 fwd complex [cytoplasm] | several | - | - | -
r_0985_rvs_complex_formation | KLMA 50095 folding [mitochondrion] => r 0985 rvs complex [cytoplasm] | several | - | - | -
r_0986_fwd_complex_formation | KLMA 50581 folding [mitochondrion] => r 0986 fwd complex [cytoplasm] | several | - | - | -
r_0986_rvs_complex_formation | KLMA 50581 folding [mitochondrion] => r 0986 rvs complex [cytoplasm] | several | - | - | -
r_0987_fwd_complex_formation | KLMA 50581 folding [mitochondrion] => r 0987 fwd complex [cytoplasm] | several | - | - | -
r_0987_rvs_complex_formation | KLMA 50581 folding [mitochondrion] => r 0987 rvs complex [cytoplasm] | several | - | - | -
r_0996_complex_formation | KLMA_70377_folding [endoplasmic reticulum] => r 0996 complex [cytoplasm] | several | - | - | -
r_1002_complex_formation | KLMA 20043 folding [mitochondrion] => r 1002 complex [cytoplasm] | several | - | - | -
r_1003_complex_formation | KLMA 20043 folding [mitochondrion] => r 1003 complex [cytoplasm] | several | - | - | -
r_1008_2_complex_formation | KLMA 70359 folding [mitochondrion] => r 1008 2 complex [cytoplasm] | several | - | - | -
r_1009_2_complex_formation | KLMA 70359 folding [mitochondrion] => r 1009 2 complex [cytoplasm] | several | - | - | -
r_1011_2_fwd_complex_formation | KLMA 70359 folding [mitochondrion] => r 1011 2 fwd complex [cytoplasm] | several | - | - | -
r_1011_2_rvs_complex_formation | KLMA 70359 folding [mitochondrion] => r 1011 2 rvs complex [cytoplasm] | several | - | - | -
r_1012_2_fwd_complex_formation | KLMA 70359 folding [mitochondrion] => r 1012 2 fwd complex [cytoplasm] | several | - | - | -
r_1012_2_rvs_complex_formation | KLMA 70359 folding [mitochondrion] => r 1012 2 rvs complex [cytoplasm] | several | - | - | -
r_1013_2_fwd_complex_formation | KLMA 70359 folding [mitochondrion] => r 1013 2 fwd complex [cytoplasm] | several | - | - | -
r_1013_2_rvs_complex_formation | KLMA 70359 folding [mitochondrion] => r 1013 2 rvs complex [cytoplasm] | several | - | - | -
r_1014_2_fwd_complex_formation | KLMA 70359 folding [mitochondrion] => r 1014 2 fwd complex [cytoplasm] | several | - | - | -
r_1014_2_rvs_complex_formation | KLMA 70359 folding [mitochondrion] => r 1014 2 rvs complex [cytoplasm] | several | - | - | -
r_1017_complex_formation | KLMA 50231 folding [mitochondrion] => r 1017 complex [cytoplasm] | several | - | - | -
r_1021_4_fwd_complex_formation | KLMA 20158 folding [mitochondrion] => r 1021 4 fwd complex [cytoplasm] | several | - | - | -
r_1021_4_rvs_complex_formation | KLMA 20158 folding [mitochondrion] => r 1021 4 rvs complex [cytoplasm] | several | - | - | -
r_1021_5_fwd_complex_formation | KLMA 20005 folding [mitochondrion] => r 1021 5 fwd complex [cytoplasm] | several | - | - | -
r_1021_5_rvs_complex_formation | KLMA 20005 folding [mitochondrion] => r 1021 5 rvs complex [cytoplasm] | several | - | - | -
r_1021_7_fwd_complex_formation | KLMA 40624 folding [mitochondrion] => r 1021 7 fwd complex [cytoplasm] | several | - | - | -
r_1021_7_rvs_complex_formation | KLMA 40624 folding [mitochondrion] => r 1021 7 rvs complex [cytoplasm] | several | - | - | -
r_1028_complex_formation | KLMA_40178_folding [mitochondrial membrane] => r 1028 complex [cytoplasm] | several | - | - | -
r_1037_2_complex_formation | KLMA 20351 folding [mitochondrion] => r 1037 2 complex [cytoplasm] | several | - | - | -
r_1038_1_fwd_complex_formation | KLMA 10429 folding [mitochondrion] => r 1038 1 fwd complex [cytoplasm] | several | - | - | -
r_1038_1_rvs_complex_formation | KLMA 10429 folding [mitochondrion] => r 1038 1 rvs complex [cytoplasm] | several | - | - | -
r_1038_2_fwd_complex_formation | KLMA 10695 folding [mitochondrion] => r 1038 2 fwd complex [cytoplasm] | several | - | - | -
r_1038_2_rvs_complex_formation | KLMA 10695 folding [mitochondrion] => r 1038 2 rvs complex [cytoplasm] | several | - | - | -
r_1038_3_fwd_complex_formation | KLMA 10279 folding [mitochondrion] => r 1038 3 fwd complex [cytoplasm] | several | - | - | -
r_1038_3_rvs_complex_formation | KLMA 10279 folding [mitochondrion] => r 1038 3 rvs complex [cytoplasm] | several | - | - | -
r_1039_1_fwd_complex_formation | KLMA 10429 folding [mitochondrion] => r 1039 1 fwd complex [cytoplasm] | several | - | - | -
r_1039_1_rvs_complex_formation | KLMA 10429 folding [mitochondrion] => r 1039 1 rvs complex [cytoplasm] | several | - | - | -
r_1039_2_fwd_complex_formation | KLMA 10695 folding [mitochondrion] => r 1039 2 fwd complex [cytoplasm] | several | - | - | -
r_1039_2_rvs_complex_formation | KLMA 10695 folding [mitochondrion] => r 1039 2 rvs complex [cytoplasm] | several | - | - | -
r_1039_3_fwd_complex_formation | KLMA 10279 folding [mitochondrion] => r 1039 3 fwd complex [cytoplasm] | several | - | - | -
r_1039_3_rvs_complex_formation | KLMA 10279 folding [mitochondrion] => r 1039 3 rvs complex [cytoplasm] | several | - | - | -
r_1040_2_fwd_complex_formation | KLMA 40083 folding [peroxisome] => r 1040 2 fwd complex [cytoplasm] | several | - | - | -
r_1040_2_rvs_complex_formation | KLMA 40083 folding [peroxisome] => r 1040 2 rvs complex [cytoplasm] | several | - | - | -
r_1041_complex_formation | KLMA_10125_folding [mitochondrial membrane] => r 1041 complex [cytoplasm] | several | - | - | -
r_1042_complex_formation | KLMA_20608_folding [mitochondrial membrane] => r 1042 complex [cytoplasm] | several | - | - | -
r_1043_complex_formation | KLMA_20244_folding [mitochondrial membrane] => r 1043 complex [cytoplasm] | several | - | - | -
r_1044_complex_formation | KLMA_20244_folding [mitochondrial membrane] => r 1044 complex [cytoplasm] | several | - | - | -
r_1045_complex_formation | KLMA_20244_folding [mitochondrial membrane] => r 1045 complex [cytoplasm] | several | - | - | -
r_1046_fwd_complex_formation | KLMA_10163_folding [mitochondrial membrane] => r 1046 fwd complex [cytoplasm] | several | - | - | -
r_1046_rvs_complex_formation | KLMA_10163_folding [mitochondrial membrane] => r 1046 rvs complex [cytoplasm] | several | - | - | -
r_1047_complex_formation | KLMA_10163_folding [mitochondrial membrane] => r 1047 complex [cytoplasm] | several | - | - | -
r_1048_complex_formation | KLMA_10125_folding [mitochondrial membrane] => r 1048 complex [cytoplasm] | several | - | - | -
r_1049_complex_formation | KLMA_10581_folding [mitochondrial membrane] => r 1049 complex [cytoplasm] | several | - | - | -
r_1050_complex_formation | KLMA_20608_folding [mitochondrial membrane] => r 1050 complex [cytoplasm] | several | - | - | -
r_1051_complex_formation | KLMA_10163_folding [mitochondrial membrane] => r 1051 complex [cytoplasm] | several | - | - | -
r_1052_complex_formation | KLMA 60114 folding [nucleus] => r 1052 complex [cytoplasm] | several | - | - | -
r_1053_complex_formation | KLMA 60114 folding [nucleus] => r 1053 complex [cytoplasm] | several | - | - | -
r_1062_fwd_complex_formation | KLMA_60506_folding [endoplasmic reticulum] => r 1062 fwd complex [cytoplasm] | several | - | - | -
r_1062_rvs_complex_formation | KLMA_60506_folding [endoplasmic reticulum] => r 1062 rvs complex [cytoplasm] | several | - | - | -
r_1065_fwd_complex_formation | KLMA 70426 folding [peroxisome] => r 1065 fwd complex [cytoplasm] | several | - | - | -
r_1065_rvs_complex_formation | KLMA 70426 folding [peroxisome] => r 1065 rvs complex [cytoplasm] | several | - | - | -
r_1066_fwd_complex_formation | KLMA 70426 folding [peroxisome] => r 1066 fwd complex [cytoplasm] | several | - | - | -
r_1066_rvs_complex_formation | KLMA 70426 folding [peroxisome] => r 1066 rvs complex [cytoplasm] | several | - | - | -
r_1067_fwd_complex_formation | KLMA 70426 folding [peroxisome] => r 1067 fwd complex [cytoplasm] | several | - | - | -
r_1067_rvs_complex_formation | KLMA 70426 folding [peroxisome] => r 1067 rvs complex [cytoplasm] | several | - | - | -
r_1068_1_fwd_complex_formation | KLMA 70426 folding [peroxisome] => r 1068 1 fwd complex [cytoplasm] | several | - | - | -
r_1068_1_rvs_complex_formation | KLMA 70426 folding [peroxisome] => r 1068 1 rvs complex [cytoplasm] | several | - | - | -
r_1073_2_complex_formation | KLMA_70377_folding [endoplasmic reticulum] => r 1073 2 complex [cytoplasm] | several | - | - | -
r_1074_2_complex_formation | KLMA_70377_folding [endoplasmic reticulum] => r 1074 2 complex [cytoplasm] | several | - | - | -
r_1076_fwd_complex_formation | KLMA_10298_folding [endoplasmic reticulum] => r 1076 fwd complex [cytoplasm] | several | - | - | -
r_1076_rvs_complex_formation | KLMA_10298_folding [endoplasmic reticulum] => r 1076 rvs complex [cytoplasm] | several | - | - | -
r_1081_1_fwd_complex_formation | KLMA 70426 folding [peroxisome] => r 1081 1 fwd complex [cytoplasm] | several | - | - | -
r_1081_1_rvs_complex_formation | KLMA 70426 folding [peroxisome] => r 1081 1 rvs complex [cytoplasm] | several | - | - | -
r_1083_1_fwd_complex_formation | KLMA 20673 folding [nucleus] => r 1083 1 fwd complex [cytoplasm] | several | - | - | -
r_1083_1_rvs_complex_formation | KLMA 20673 folding [nucleus] => r 1083 1 rvs complex [cytoplasm] | several | - | - | -
r_1083_2_fwd_complex_formation | KLMA 50012 folding [mitochondrion] => r 1083 2 fwd complex [cytoplasm] | several | - | - | -
r_1083_2_rvs_complex_formation | KLMA 50012 folding [mitochondrion] => r 1083 2 rvs complex [cytoplasm] | several | - | - | -
r_1083_3_fwd_complex_formation | KLMA 40404 folding [mitochondrion] => r 1083 3 fwd complex [cytoplasm] | several | - | - | -
r_1083_3_rvs_complex_formation | KLMA 40404 folding [mitochondrion] => r 1083 3 rvs complex [cytoplasm] | several | - | - | -
r_1084_4_fwd_complex_formation | KLMA 20158 folding [mitochondrion] => r 1084 4 fwd complex [cytoplasm] | several | - | - | -
r_1084_4_rvs_complex_formation | KLMA 20158 folding [mitochondrion] => r 1084 4 rvs complex [cytoplasm] | several | - | - | -
r_1085_1_fwd_complex_formation | KLMA 70426 folding [peroxisome] => r 1085 1 fwd complex [cytoplasm] | several | - | - | -
r_1085_1_rvs_complex_formation | KLMA 70426 folding [peroxisome] => r 1085 1 rvs complex [cytoplasm] | several | - | - | -
r_1086_fwd_complex_formation | KLMA 70426 folding [peroxisome] => r 1086 fwd complex [cytoplasm] | several | - | - | -
r_1086_rvs_complex_formation | KLMA 70426 folding [peroxisome] => r 1086 rvs complex [cytoplasm] | several | - | - | -
r_1087_fwd_complex_formation | KLMA_30421_folding [endoplasmic reticulum] => r 1087 fwd complex [cytoplasm] | several | - | - | -
r_1087_rvs_complex_formation | KLMA_30421_folding [endoplasmic reticulum] => r 1087 rvs complex [cytoplasm] | several | - | - | -
r_1088_fwd_complex_formation | KLMA_30421_folding [endoplasmic reticulum] => r 1088 fwd complex [cytoplasm] | several | - | - | -
r_1088_rvs_complex_formation | KLMA_30421_folding [endoplasmic reticulum] => r 1088 rvs complex [cytoplasm] | several | - | - | -
r_1091_1_fwd_complex_formation | KLMA 20673 folding [nucleus] => r 1091 1 fwd complex [cytoplasm] | several | - | - | -
r_1091_1_rvs_complex_formation | KLMA 20673 folding [nucleus] => r 1091 1 rvs complex [cytoplasm] | several | - | - | -
r_1091_2_fwd_complex_formation | KLMA 50012 folding [mitochondrion] => r 1091 2 fwd complex [cytoplasm] | several | - | - | -
r_1091_2_rvs_complex_formation | KLMA 50012 folding [mitochondrion] => r 1091 2 rvs complex [cytoplasm] | several | - | - | -
r_1091_3_fwd_complex_formation | KLMA 40404 folding [mitochondrion] => r 1091 3 fwd complex [cytoplasm] | several | - | - | -
r_1091_3_rvs_complex_formation | KLMA 40404 folding [mitochondrion] => r 1091 3 rvs complex [cytoplasm] | several | - | - | -
r_1092_1_fwd_complex_formation | KLMA 20673 folding [nucleus] => r 1092 1 fwd complex [cytoplasm] | several | - | - | -
r_1092_1_rvs_complex_formation | KLMA 20673 folding [nucleus] => r 1092 1 rvs complex [cytoplasm] | several | - | - | -
r_1092_2_fwd_complex_formation | KLMA 50012 folding [mitochondrion] => r 1092 2 fwd complex [cytoplasm] | several | - | - | -
r_1092_2_rvs_complex_formation | KLMA 50012 folding [mitochondrion] => r 1092 2 rvs complex [cytoplasm] | several | - | - | -
r_1092_3_fwd_complex_formation | KLMA 40404 folding [mitochondrion] => r 1092 3 fwd complex [cytoplasm] | several | - | - | -
r_1092_3_rvs_complex_formation | KLMA 40404 folding [mitochondrion] => r 1092 3 rvs complex [cytoplasm] | several | - | - | -
r_1093_1_fwd_complex_formation | KLMA 20673 folding [nucleus] => r 1093 1 fwd complex [cytoplasm] | several | - | - | -
r_1093_1_rvs_complex_formation | KLMA 20673 folding [nucleus] => r 1093 1 rvs complex [cytoplasm] | several | - | - | -
r_1093_2_fwd_complex_formation | KLMA 50012 folding [mitochondrion] => r 1093 2 fwd complex [cytoplasm] | several | - | - | -
r_1093_2_rvs_complex_formation | KLMA 50012 folding [mitochondrion] => r 1093 2 rvs complex [cytoplasm] | several | - | - | -
r_1093_3_fwd_complex_formation | KLMA 40404 folding [mitochondrion] => r 1093 3 fwd complex [cytoplasm] | several | - | - | -
r_1093_3_rvs_complex_formation | KLMA 40404 folding [mitochondrion] => r 1093 3 rvs complex [cytoplasm] | several | - | - | -
r_1094_1_fwd_complex_formation | KLMA 20673 folding [nucleus] => r 1094 1 fwd complex [cytoplasm] | several | - | - | -
r_1094_1_rvs_complex_formation | KLMA 20673 folding [nucleus] => r 1094 1 rvs complex [cytoplasm] | several | - | - | -
r_1094_2_fwd_complex_formation | KLMA 50012 folding [mitochondrion] => r 1094 2 fwd complex [cytoplasm] | several | - | - | -
r_1094_2_rvs_complex_formation | KLMA 50012 folding [mitochondrion] => r 1094 2 rvs complex [cytoplasm] | several | - | - | -
r_1094_3_fwd_complex_formation | KLMA 40404 folding [mitochondrion] => r 1094 3 fwd complex [cytoplasm] | several | - | - | -
r_1094_3_rvs_complex_formation | KLMA 40404 folding [mitochondrion] => r 1094 3 rvs complex [cytoplasm] | several | - | - | -
r_1101_1_complex_formation | KLMA 10797 folding [mitochondrion] => r 1101 1 complex [cytoplasm] | several | - | - | -
r_1102_complex_formation | KLMA 50104 folding [mitochondrion] => r 1102 complex [cytoplasm] | several | - | - | -
r_1103_2_complex_formation | KLMA 10564 folding [mitochondrion] => r 1103 2 complex [cytoplasm] | several | - | - | -
r_1106_2_complex_formation | KLMA 60527 folding [mitochondrion] => r 1106 2 complex [cytoplasm] | several | - | - | -
r_1107_2_complex_formation | KLMA 30196 folding [mitochondrion] => r 1107 2 complex [cytoplasm] | several | - | - | -
r_1108_3_complex_formation | KLMA 70339 folding [mitochondrion] => r 1108 3 complex [cytoplasm] | several | - | - | -
r_1109_1_complex_formation | KLMA 80336 folding [mitochondrion] => r 1109 1 complex [cytoplasm] | several | - | - | -
r_1110_1_complex_formation | KLMA 20559 folding [mitochondrion] => r 1110 1 complex [cytoplasm] | several | - | - | -
r_1111_1_complex_formation | KLMA 10626 folding [mitochondrion] => r 1111 1 complex [cytoplasm] | several | - | - | -
r_1112_1_complex_formation | KLMA 10493 folding [mitochondrion] => r 1112 1 complex [cytoplasm] | several | - | - | -
r_1112_2_complex_formation | KLMA 80375 folding [mitochondrion] => r 1112 2 complex [cytoplasm] | several | - | - | -
r_1113_2_complex_formation | KLMA 10807 folding [mitochondrion] => r 1113 2 complex [cytoplasm] | several | - | - | -
r_1117_fwd_complex_formation | KLMA 70426 folding [peroxisome] => r 1117 fwd complex [cytoplasm] | several | - | - | -
r_1117_rvs_complex_formation | KLMA 70426 folding [peroxisome] => r 1117 rvs complex [cytoplasm] | several | - | - | -
r_1120_1_fwd_complex_formation | KLMA_30028_folding [endoplasmic reticulum] => r 1120 1 fwd complex [cytoplasm] | several | - | - | -
r_1120_1_rvs_complex_formation | KLMA_30028_folding [endoplasmic reticulum] => r 1120 1 rvs complex [cytoplasm] | several | - | - | -
r_1121_1_complex_formation | KLMA_30505_folding [endoplasmic reticulum] => r 1121 1 complex [cytoplasm] | several | - | - | -
r_1121_4_complex_formation | KLMA_60426_folding [endoplasmic reticulum] => r 1121 4 complex [cytoplasm] | several | - | - | -
r_1121_5_complex_formation | KLMA 10741 folding [nucleus] => r 1121 5 complex [cytoplasm] | several | - | - | -
r_1121_7_complex_formation | KLMA_10508_folding [endoplasmic reticulum] => r 1121 7 complex [cytoplasm] | several | - | - | -
r_1123_complex_formation | KLMA 40344 folding [nucleus] => r 1123 complex [cytoplasm] | several | - | - | -
r_1132_fwd_complex_formation | KLMA 10804 folding [mitochondrion] => r 1132 fwd complex [cytoplasm] | several | - | - | -
r_1132_rvs_complex_formation | KLMA 10804 folding [mitochondrion] => r 1132 rvs complex [cytoplasm] | several | - | - | -
r_1133_complex_formation | KLMA 40344 folding [nucleus] => r 1133 complex [cytoplasm] | several | - | - | -
r_1134_complex_formation | KLMA 40344 folding [nucleus] => r 1134 complex [cytoplasm] | several | - | - | -
r_1136_4_fwd_complex_formation | KLMA 20158 folding [mitochondrion] => r 1136 4 fwd complex [cytoplasm] | several | - | - | -
r_1136_4_rvs_complex_formation | KLMA 20158 folding [mitochondrion] => r 1136 4 rvs complex [cytoplasm] | several | - | - | -
r_1136_5_fwd_complex_formation | KLMA 20005 folding [mitochondrion] => r 1136 5 fwd complex [cytoplasm] | several | - | - | -
r_1136_5_rvs_complex_formation | KLMA 20005 folding [mitochondrion] => r 1136 5 rvs complex [cytoplasm] | several | - | - | -
r_1136_7_fwd_complex_formation | KLMA 40624 folding [mitochondrion] => r 1136 7 fwd complex [cytoplasm] | several | - | - | -
r_1136_7_rvs_complex_formation | KLMA 40624 folding [mitochondrion] => r 1136 7 rvs complex [cytoplasm] | several | - | - | -
r_1138_1_complex_formation | KLMA 30654 folding [mitochondrion] => r 1138 1 complex [cytoplasm] | several | - | - | -
r_1139_1_complex_formation | KLMA 30654 folding [mitochondrion] => r 1139 1 complex [cytoplasm] | several | - | - | -
r_1145_4_complex_formation | KLMA 20158 folding [mitochondrion] => r 1145 4 complex [cytoplasm] | several | - | - | -
r_1145_5_complex_formation | KLMA 20005 folding [mitochondrion] => r 1145 5 complex [cytoplasm] | several | - | - | -
r_1145_7_complex_formation | KLMA 40624 folding [mitochondrion] => r 1145 7 complex [cytoplasm] | several | - | - | -
r_1146_4_complex_formation | KLMA 20158 folding [mitochondrion] => r 1146 4 complex [cytoplasm] | several | - | - | -
r_1146_5_complex_formation | KLMA 20005 folding [mitochondrion] => r 1146 5 complex [cytoplasm] | several | - | - | -
r_1146_7_complex_formation | KLMA 40624 folding [mitochondrion] => r 1146 7 complex [cytoplasm] | several | - | - | -
r_1148_4_complex_formation | KLMA 20158 folding [mitochondrion] => r 1148 4 complex [cytoplasm] | several | - | - | -
r_1148_5_complex_formation | KLMA 20005 folding [mitochondrion] => r 1148 5 complex [cytoplasm] | several | - | - | -
r_1148_7_complex_formation | KLMA 40624 folding [mitochondrion] => r 1148 7 complex [cytoplasm] | several | - | - | -
r_1149_4_complex_formation | KLMA 20158 folding [mitochondrion] => r 1149 4 complex [cytoplasm] | several | - | - | -
r_1149_5_complex_formation | KLMA 20005 folding [mitochondrion] => r 1149 5 complex [cytoplasm] | several | - | - | -
r_1149_7_complex_formation | KLMA 40624 folding [mitochondrion] => r 1149 7 complex [cytoplasm] | several | - | - | -
r_1152_complex_formation | KLMA 50381 folding[Golgi] [Golgi] => r 1152 complex [cytoplasm] | several | - | - | -
r_1155_complex_formation | KLMA 60357 folding [mitochondrion] => r 1155 complex [cytoplasm] | several | - | - | -
r_1162_fwd_complex_formation | KLMA 70426 folding [peroxisome] => r 1162 fwd complex [cytoplasm] | several | - | - | -
r_1162_rvs_complex_formation | KLMA 70426 folding [peroxisome] => r 1162 rvs complex [cytoplasm] | several | - | - | -
r_1166_1_fwd_complex_formation | KLMA 10437 folding [peroxisome] => r 1166 1 fwd complex [cytoplasm] | several | - | - | -
r_1166_1_rvs_complex_formation | KLMA 10437 folding [peroxisome] => r 1166 1 rvs complex [cytoplasm] | several | - | - | -
r_1166_2_fwd_complex_formation | KLMA 20774 folding [peroxisome] => r 1166 2 fwd complex [cytoplasm] | several | - | - | -
r_1166_2_rvs_complex_formation | KLMA 20774 folding [peroxisome] => r 1166 2 rvs complex [cytoplasm] | several | - | - | -
r_1166_3_fwd_complex_formation | KLMA 30640 folding [peroxisome] => r 1166 3 fwd complex [cytoplasm] | several | - | - | -
r_1166_3_rvs_complex_formation | KLMA 30640 folding [peroxisome] => r 1166 3 rvs complex [cytoplasm] | several | - | - | -
r_1172_2_complex_formation | KLMA 20062 folding [mitochondrion] => r 1172 2 complex [cytoplasm] | several | - | - | -
r_1177_fwd_complex_formation | KLMA 50260 folding [mitochondrion] => r 1177 fwd complex [cytoplasm] | several | - | - | -
r_1177_rvs_complex_formation | KLMA 50260 folding [mitochondrion] => r 1177 rvs complex [cytoplasm] | several | - | - | -
r_1180_3_complex_formation | KLMA_70377_folding [endoplasmic reticulum] => r 1180 3 complex [cytoplasm] | several | - | - | -
r_1181_complex_formation | KLMA_30221_folding [endoplasmic reticulum] => r 1181 complex [cytoplasm] | several | - | - | -
r_1182_fwd_complex_formation | KLMA 30527 folding [mitochondrion] => r 1182 fwd complex [cytoplasm] | several | - | - | -
r_1182_rvs_complex_formation | KLMA 30527 folding [mitochondrion] => r 1182 rvs complex [cytoplasm] | several | - | - | -
r_1191_1_complex_formation | KLMA 10429 folding [mitochondrion] => r 1191 1 complex [cytoplasm] | several | - | - | -
r_1191_2_complex_formation | KLMA 10695 folding [mitochondrion] => r 1191 2 complex [cytoplasm] | several | - | - | -
r_1191_3_complex_formation | KLMA 10279 folding [mitochondrion] => r 1191 3 complex [cytoplasm] | several | - | - | -
r_1192_1_complex_formation | KLMA 10695 folding [mitochondrion] => r 1192 1 complex [cytoplasm] | several | - | - | -
r_1192_2_complex_formation | KLMA 10279 folding [mitochondrion] => r 1192 2 complex [cytoplasm] | several | - | - | -
r_1193_1_complex_formation | KLMA 10695 folding [mitochondrion] => r 1193 1 complex [cytoplasm] | several | - | - | -
r_1193_2_complex_formation | KLMA 10279 folding [mitochondrion] => r 1193 2 complex [cytoplasm] | several | - | - | -
r_1194_1_complex_formation | KLMA 10429 folding [mitochondrion] => r 1194 1 complex [cytoplasm] | several | - | - | -
r_1194_2_complex_formation | KLMA 10695 folding [mitochondrion] => r 1194 2 complex [cytoplasm] | several | - | - | -
r_1194_3_complex_formation | KLMA 10279 folding [mitochondrion] => r 1194 3 complex [cytoplasm] | several | - | - | -
r_1198_complex_formation | KLMA 60086 folding [peroxisome] => r 1198 complex [cytoplasm] | several | - | - | -
r_1199_complex_formation | KLMA 60086 folding [peroxisome] => r 1199 complex [cytoplasm] | several | - | - | -
r_1203_complex_formation | KLMA 20278 folding [mitochondrion] + KLMA 20172 folding [mitochondrion] => r 1203 complex [cytoplasm] | several | - | - | -
r_1204_complex_formation | KLMA 20278 folding [mitochondrion] + KLMA 20172 folding [mitochondrion] => r 1204 complex [cytoplasm] | several | - | - | -
r_1205_2_complex_formation | KLMA 40624 folding [mitochondrion] => r 1205 2 complex [cytoplasm] | several | - | - | -
r_1206_2_complex_formation | KLMA 40624 folding [mitochondrion] => r 1206 2 complex [cytoplasm] | several | - | - | -
r_1209_complex_formation | KLMA 30722 folding [mitochondrion] => r 1209 complex [cytoplasm] | several | - | - | -
r_1210_complex_formation | KLMA 30722 folding [mitochondrion] => r 1210 complex [cytoplasm] | several | - | - | -
r_1213_fwd_complex_formation | KLMA_20722_folding [endoplasmic reticulum] => r 1213 fwd complex [cytoplasm] | several | - | - | -
r_1213_rvs_complex_formation | KLMA_20722_folding [endoplasmic reticulum] => r 1213 rvs complex [cytoplasm] | several | - | - | -
r_1214_complex_formation | KLMA_30274_folding [endoplasmic reticulum] => r 1214 complex [cytoplasm] | several | - | - | -
r_1222_4_complex_formation | KLMA_10710_folding [endoplasmic reticulum] => r 1222 4 complex [cytoplasm] | several | - | - | -
r_1223_11_complex_formation | KLMA_10811_folding [endoplasmic reticulum] => r 1223 11 complex [cytoplasm] | several | - | - | -
r_1223_13_complex_formation | KLMA_50087_folding [endoplasmic reticulum] => r 1223 13 complex [cytoplasm] | several | - | - | -
r_1223_2_complex_formation | KLMA_30456_folding [endoplasmic reticulum] => r 1223 2 complex [cytoplasm] | several | - | - | -
r_1225_11_complex_formation | KLMA_10811_folding [endoplasmic reticulum] => r 1225 11 complex [cytoplasm] | several | - | - | -
r_1225_13_complex_formation | KLMA_50087_folding [endoplasmic reticulum] => r 1225 13 complex [cytoplasm] | several | - | - | -
r_1225_2_complex_formation | KLMA_30456_folding [endoplasmic reticulum] => r 1225 2 complex [cytoplasm] | several | - | - | -
r_1227_10_complex_formation | KLMA_10811_folding [endoplasmic reticulum] => r 1227 10 complex [cytoplasm] | several | - | - | -
r_1227_12_complex_formation | KLMA_50087_folding [endoplasmic reticulum] => r 1227 12 complex [cytoplasm] | several | - | - | -
r_1227_2_complex_formation | KLMA_30456_folding [endoplasmic reticulum] => r 1227 2 complex [cytoplasm] | several | - | - | -
r_1228_1_complex_formation | KLMA_10257_folding [endoplasmic reticulum] => r 1228 1 complex [cytoplasm] | several | - | - | -
r_1228_2_complex_formation | KLMA_70251_folding [endoplasmic reticulum] => r 1228 2 complex [cytoplasm] | several | - | - | -
r_1228_3_complex_formation | KLMA_40573_folding [endoplasmic reticulum] => r 1228 3 complex [cytoplasm] | several | - | - | -
r_1229_10_complex_formation | KLMA_10811_folding [endoplasmic reticulum] => r 1229 10 complex [cytoplasm] | several | - | - | -
r_1229_12_complex_formation | KLMA_50087_folding [endoplasmic reticulum] => r 1229 12 complex [cytoplasm] | several | - | - | -
r_1229_2_complex_formation | KLMA_30456_folding [endoplasmic reticulum] => r 1229 2 complex [cytoplasm] | several | - | - | -
r_1230_1_complex_formation | KLMA_10257_folding [endoplasmic reticulum] => r 1230 1 complex [cytoplasm] | several | - | - | -
r_1230_2_complex_formation | KLMA_70251_folding [endoplasmic reticulum] => r 1230 2 complex [cytoplasm] | several | - | - | -
r_1230_3_complex_formation | KLMA_40573_folding [endoplasmic reticulum] => r 1230 3 complex [cytoplasm] | several | - | - | -
r_1231_10_complex_formation | KLMA_10811_folding [endoplasmic reticulum] => r 1231 10 complex [cytoplasm] | several | - | - | -
r_1231_12_complex_formation | KLMA_50087_folding [endoplasmic reticulum] => r 1231 12 complex [cytoplasm] | several | - | - | -
r_1231_2_complex_formation | KLMA_30456_folding [endoplasmic reticulum] => r 1231 2 complex [cytoplasm] | several | - | - | -
r_1232_4_complex_formation | KLMA_10710_folding [endoplasmic reticulum] => r 1232 4 complex [cytoplasm] | several | - | - | -
r_1234_4_complex_formation | KLMA_10710_folding [endoplasmic reticulum] => r 1234 4 complex [cytoplasm] | several | - | - | -
r_1236_4_complex_formation | KLMA_10710_folding [endoplasmic reticulum] => r 1236 4 complex [cytoplasm] | several | - | - | -
r_1240_4_complex_formation | KLMA_10710_folding [endoplasmic reticulum] => r 1240 4 complex [cytoplasm] | several | - | - | -
r_1248_9_complex_formation | KLMA_10710_folding [endoplasmic reticulum] => r 1248 9 complex [cytoplasm] | several | - | - | -
r_1260_9_complex_formation | KLMA_10710_folding [endoplasmic reticulum] => r 1260 9 complex [cytoplasm] | several | - | - | -
r_1276_4_complex_formation | KLMA_10710_folding [endoplasmic reticulum] => r 1276 4 complex [cytoplasm] | several | - | - | -
r_1277_4_complex_formation | KLMA_10710_folding [endoplasmic reticulum] => r 1277 4 complex [cytoplasm] | several | - | - | -
r_1278_4_complex_formation | KLMA_10710_folding [endoplasmic reticulum] => r 1278 4 complex [cytoplasm] | several | - | - | -
r_1279_1_complex_formation | KLMA_10257_folding [endoplasmic reticulum] => r 1279 1 complex [cytoplasm] | several | - | - | -
r_1279_2_complex_formation | KLMA_70251_folding [endoplasmic reticulum] => r 1279 2 complex [cytoplasm] | several | - | - | -
r_1279_3_complex_formation | KLMA_40573_folding [endoplasmic reticulum] => r 1279 3 complex [cytoplasm] | several | - | - | -
r_1280_10_complex_formation | KLMA_10811_folding [endoplasmic reticulum] => r 1280 10 complex [cytoplasm] | several | - | - | -
r_1280_12_complex_formation | KLMA_50087_folding [endoplasmic reticulum] => r 1280 12 complex [cytoplasm] | several | - | - | -
r_1280_2_complex_formation | KLMA_30456_folding [endoplasmic reticulum] => r 1280 2 complex [cytoplasm] | several | - | - | -
r_1286_1_complex_formation | KLMA_10257_folding [endoplasmic reticulum] => r 1286 1 complex [cytoplasm] | several | - | - | -
r_1286_2_complex_formation | KLMA_70251_folding [endoplasmic reticulum] => r 1286 2 complex [cytoplasm] | several | - | - | -
r_1286_3_complex_formation | KLMA_40573_folding [endoplasmic reticulum] => r 1286 3 complex [cytoplasm] | several | - | - | -
r_1287_10_complex_formation | KLMA_10811_folding [endoplasmic reticulum] => r 1287 10 complex [cytoplasm] | several | - | - | -
r_1287_12_complex_formation | KLMA_50087_folding [endoplasmic reticulum] => r 1287 12 complex [cytoplasm] | several | - | - | -
r_1287_2_complex_formation | KLMA_30456_folding [endoplasmic reticulum] => r 1287 2 complex [cytoplasm] | several | - | - | -
r_1288_4_complex_formation | KLMA_10710_folding [endoplasmic reticulum] => r 1288 4 complex [cytoplasm] | several | - | - | -
r_1289_1_complex_formation | KLMA_10257_folding [endoplasmic reticulum] => r 1289 1 complex [cytoplasm] | several | - | - | -
r_1289_2_complex_formation | KLMA_70251_folding [endoplasmic reticulum] => r 1289 2 complex [cytoplasm] | several | - | - | -
r_1289_3_complex_formation | KLMA_40573_folding [endoplasmic reticulum] => r 1289 3 complex [cytoplasm] | several | - | - | -
r_1290_10_complex_formation | KLMA_10811_folding [endoplasmic reticulum] => r 1290 10 complex [cytoplasm] | several | - | - | -
r_1290_12_complex_formation | KLMA_50087_folding [endoplasmic reticulum] => r 1290 12 complex [cytoplasm] | several | - | - | -
r_1290_2_complex_formation | KLMA_30456_folding [endoplasmic reticulum] => r 1290 2 complex [cytoplasm] | several | - | - | -
r_1299_1_complex_formation | KLMA_10257_folding [endoplasmic reticulum] => r 1299 1 complex [cytoplasm] | several | - | - | -
r_1299_2_complex_formation | KLMA_70251_folding [endoplasmic reticulum] => r 1299 2 complex [cytoplasm] | several | - | - | -
r_1299_3_complex_formation | KLMA_40573_folding [endoplasmic reticulum] => r 1299 3 complex [cytoplasm] | several | - | - | -
r_1300_1_complex_formation | KLMA_30456_folding [endoplasmic reticulum] => r 1300 1 complex [cytoplasm] | several | - | - | -
r_1300_11_complex_formation | KLMA_50087_folding [endoplasmic reticulum] => r 1300 11 complex [cytoplasm] | several | - | - | -
r_1300_9_complex_formation | KLMA_10811_folding [endoplasmic reticulum] => r 1300 9 complex [cytoplasm] | several | - | - | -
r_1301_1_complex_formation | KLMA_10257_folding [endoplasmic reticulum] => r 1301 1 complex [cytoplasm] | several | - | - | -
r_1301_2_complex_formation | KLMA_70251_folding [endoplasmic reticulum] => r 1301 2 complex [cytoplasm] | several | - | - | -
r_1301_3_complex_formation | KLMA_40573_folding [endoplasmic reticulum] => r 1301 3 complex [cytoplasm] | several | - | - | -
r_1302_10_complex_formation | KLMA_10811_folding [endoplasmic reticulum] => r 1302 10 complex [cytoplasm] | several | - | - | -
r_1302_12_complex_formation | KLMA_50087_folding [endoplasmic reticulum] => r 1302 12 complex [cytoplasm] | several | - | - | -
r_1302_2_complex_formation | KLMA_30456_folding [endoplasmic reticulum] => r 1302 2 complex [cytoplasm] | several | - | - | -
r_1307_4_complex_formation | KLMA_10710_folding [endoplasmic reticulum] => r 1307 4 complex [cytoplasm] | several | - | - | -
r_1308_4_complex_formation | KLMA_10710_folding [endoplasmic reticulum] => r 1308 4 complex [cytoplasm] | several | - | - | -
r_1318_3_complex_formation | KLMA_10102_folding [vacuolar membrane] => r 1318 3 complex [cytoplasm] | several | - | - | -
r_1318_4_complex_formation | KLMA_70424_folding [vacuolar membrane] => r 1318 4 complex [cytoplasm] | several | - | - | -
r_1318_5_complex_formation | KLMA_80233_folding [vacuolar membrane] => r 1318 5 complex [cytoplasm] | several | - | - | -
r_1319_3_fwd_complex_formation | KLMA_10102_folding [vacuolar membrane] => r 1319 3 fwd complex [cytoplasm] | several | - | - | -
r_1319_3_rvs_complex_formation | KLMA_10102_folding [vacuolar membrane] => r 1319 3 rvs complex [cytoplasm] | several | - | - | -
r_1319_4_fwd_complex_formation | KLMA_70424_folding [vacuolar membrane] => r 1319 4 fwd complex [cytoplasm] | several | - | - | -
r_1319_4_rvs_complex_formation | KLMA_70424_folding [vacuolar membrane] => r 1319 4 rvs complex [cytoplasm] | several | - | - | -
r_1319_5_fwd_complex_formation | KLMA_80233_folding [vacuolar membrane] => r 1319 5 fwd complex [cytoplasm] | several | - | - | -
r_1319_5_rvs_complex_formation | KLMA_80233_folding [vacuolar membrane] => r 1319 5 rvs complex [cytoplasm] | several | - | - | -
r_1327_3_complex_formation | KLMA_10102_folding [vacuolar membrane] => r 1327 3 complex [cytoplasm] | several | - | - | -
r_1327_4_complex_formation | KLMA_70424_folding [vacuolar membrane] => r 1327 4 complex [cytoplasm] | several | - | - | -
r_1327_5_complex_formation | KLMA_80233_folding [vacuolar membrane] => r 1327 5 complex [cytoplasm] | several | - | - | -
r_1330_3_complex_formation | KLMA_10102_folding [vacuolar membrane] => r 1330 3 complex [cytoplasm] | several | - | - | -
r_1330_4_complex_formation | KLMA_70424_folding [vacuolar membrane] => r 1330 4 complex [cytoplasm] | several | - | - | -
r_1330_5_complex_formation | KLMA_80233_folding [vacuolar membrane] => r 1330 5 complex [cytoplasm] | several | - | - | -
r_1341_2_fwd_complex_formation | KLMA 60073 folding [vacuole] => r 1341 2 fwd complex [cytoplasm] | several | - | - | -
r_1341_2_rvs_complex_formation | KLMA 60073 folding [vacuole] => r 1341 2 rvs complex [cytoplasm] | several | - | - | -
r_1342_3_complex_formation | KLMA_10102_folding [vacuolar membrane] => r 1342 3 complex [cytoplasm] | several | - | - | -
r_1342_4_complex_formation | KLMA_70424_folding [vacuolar membrane] => r 1342 4 complex [cytoplasm] | several | - | - | -
r_1342_5_complex_formation | KLMA_80233_folding [vacuolar membrane] => r 1342 5 complex [cytoplasm] | several | - | - | -
r_1354_3_complex_formation | KLMA_10102_folding [vacuolar membrane] => r 1354 3 complex [cytoplasm] | several | - | - | -
r_1354_31_complex_formation | KLMA_60557_folding [vacuolar membrane] => r 1354 31 complex [cytoplasm] | several | - | - | -
r_1354_4_complex_formation | KLMA_70424_folding [vacuolar membrane] => r 1354 4 complex [cytoplasm] | several | - | - | -
r_1354_5_complex_formation | KLMA_80233_folding [vacuolar membrane] => r 1354 5 complex [cytoplasm] | several | - | - | -

Subsystem: Transport